Cardiolipin Biosynthesis CL(8:0/17:0/a-17:0/a-21:0) (SMP0664617)

Organism: Rattus norvegicus
Category: Metabolite Pathway / Metabolic
Propagated by homology from SMP0224107

Summary:
Cardiolipin (CL) is an important component of the inner mitochondrial membrane where it constitutes about 20% of the total lipid composition. It is essential for the optimal function of numerous enzymes that are involved in mitochondrial energy metabolism (Wikipedia). Cardiolipin biosynthesis occurs mainly in the mitochondria, but there also exists an alternative synthesis route for CDP-diacylglycerol that takes place in the endoplasmic reticulum. This second route may supplement this pathway. All membrane-localized enzymes are coloured dark green in the image. First, dihydroxyacetone phosphate (or glycerone phosphate) from glycolysis is used by the cytosolic enzyme glycerol-3-phosphate dehydrogenase [NAD(+)] to synthesize sn-glycerol 3-phosphate. Second, the mitochondrial outer membrane enzyme glycerol-3-phosphate acyltransferase esterifies an acyl-group to the sn-1 position of sn-glycerol 3-phosphate to form 1-acyl-sn-glycerol 3-phosphate (lysophosphatidic acid or LPA). Third, the enzyme 1-acyl-sn-glycerol-3-phosphate acyltransferase converts LPA into phosphatidic acid (PA or 1,2-diacyl-sn-glycerol 3-phosphate) by esterifying an acyl-group to the sn-2 position of the glycerol backbone. PA is then transferred to the inner mitochondrial membrane to continue cardiolipin synthesis. Fourth, magnesium-dependent phosphatidate cytidylyltransferase catalyzes the conversion of PA into CDP-diacylglycerol. Fifth, CDP-diacylglycerol--glycerol-3-phosphate 3-phosphatidyltransferase synthesizes phosphatidylglycerophosphate (PGP). Sixth, phosphatidylglycerophosphatase and protein-tyrosine phosphatase dephosphorylates PGP to form phosphatidylglycerol (PG). Last, cardiolipin synthase catalyzes the synthesis of cardiolipin by transferring a phosphatidyl group from a second CDP-diacylglycerol to PG. It requires a divalent metal cation cofactor.

References:
PMID 15057822, PMID 22673903, PMID 15489334, PMID 15632090